Odoribacter_splanchnicus_1651_6_DSM_20712 (opencobra/cobratoolbox): Citric acid cycle
Organism: Odoribacter splanchnicus
13 reactions and 12 genes.

reaction | equation | compartment | EC | gene rule | PMID
PC: pyruvate carboxylase | ATP + Bicarbonate + pyruvate -> ADP + H+ + Oxaloacetate + phosphate | cytosol | 6.4.1.1 | 709991.5.peg.1888 | -
MDH: Malate Dehydrogenase | (S)-malate(2-) + NAD+ <-> H+ + NADH + Oxaloacetate | cytosol | 1.1.1.299, 1.1.1.37 | 709991.5.peg.3500 | -
PPCKr: phosphoenolpyruvate carboxykinase | ATP + Oxaloacetate <-> ADP + CO2 + Phosphoenolpyruvate | cytosol | - | 709991.5.peg.2026 | -
SUCD4: succinate dehyrdogenase | FADH2 + Ubiquinone-8 <-> FAD + Ubiquinol-8 | cytosol | - | 709991.5.peg.3447 and 709991.5.peg.3448 | -
FRD2: fumarate reductase | Fumarate + Menaquinol 8 -> Menaquinone 8 + Succinate | cytosol | - | (709991.5.peg.3447 and 709991.5.peg.3448) or 709991.5.peg.3448 | -
SUCDimq: succinate dehydrogenase (irreversible) (menaquinone8) | Menaquinone 8 + Succinate -> Fumarate + Menaquinol 8 | cytosol | - | 709991.5.peg.3447 and 709991.5.peg.3448 and 709991.5.peg.3449 | -
FRD3: fumarate reductase | 2-Demethylmenaquinol 8 + Fumarate -> 2-Demethylmenaquinone 8 + Succinate | cytosol | 1.3.99.1 | (709991.5.peg.3447 and 709991.5.peg.3448) or 709991.5.peg.3448 | -
SUCD1: succinate dehydrogenase | FAD + Succinate <-> FADH2 + Fumarate | cytosol | 1.3.5.1 | 709991.5.peg.3447 and 709991.5.peg.3448 | -
FRD7: fumarate reductase | Fumarate + Ubiquinol-8 -> Ubiquinone-8 + Succinate | cytosol | - | - | -
SUCDi: succinate dehydrogenase (irreversible) | Ubiquinone-8 + Succinate -> Fumarate + Ubiquinol-8 | cytosol | - | (709991.5.peg.3447 and 709991.5.peg.3448) or 709991.5.peg.3448 | -
FUM: Fumarase | Fumarate + H2O <-> (S)-malate(2-) | cytosol | 4.2.1.2 | 709991.5.peg.544 | -
SUCOAS: succinyl-CoA synthetase (ADP-forming) | ATP + CoA + Succinate <-> ADP + phosphate + Succinyl-CoA | cytosol | 6.2.1.5 | - | -
OOR2r: 2-oxoglutarate synthase (rev) | CO2 + Reduced ferredoxin + Succinyl-CoA <-> 2-Oxoglutarate + CoA + Oxidized ferredoxin + H+ | cytosol | - | (709991.5.peg.2457 and 709991.5.peg.2458) or (709991.5.peg.3410 and 709991.5.peg.3411 and 709991.5.peg.3412) | -

Genes: 709991.5.peg.3447, 709991.5.peg.3448, 709991.5.peg.544, 709991.5.peg.3500, 709991.5.peg.2457, 709991.5.peg.2458, 709991.5.peg.3410, 709991.5.peg.3411, 709991.5.peg.3412, 709991.5.peg.1888, 709991.5.peg.2026, 709991.5.peg.3449